KBase model GCF_000212375.1: Histidine metabolism
Organism: Porphyromonas asaccharolytica DSM 20707
4 reactions and 4 genes.
The model file names no subsystems; reactions are grouped by the subsystem or pathway that their identifiers have in BiGG, VMH, KEGG or MetaCyc, so a group may be only a fragment of its pathway.

reaction | equation | compartment | EC | gene rule | PMID
rxn00867_c0: L-histidine ammonia-lyase (urocanate-forming) | L-Histidine ⇌ NH3 + Urocanate | cytosol | 4.3.1.3 | hutH | -
rxn02085_c0: 4,5-Dihydro-4-oxo-5-imidazolepropanoate hydro-lyase | H+ + 4-Imidazolone-5-propanoate ⇌ H2O + Urocanate | cytosol | 4.2.1.49 | PORAS_RS03100 | -
rxn01642_c0: 4-imidazolone-5-propanoate amidohydrolase | H2O + H+ + 4-Imidazolone-5-propanoate ⇌ N-Formimino-L-glutamate | cytosol | 3.5.2.7 | hutI | -
rxn01641_c0: 5-Formiminotetrahydrofolate:L-glutamate N-formiminotransferase | L-Glutamate + 5-Formiminotetrahydrofolate ⇌ Tetrahydrofolate + N-Formimino-L-glutamate | cytosol | 2.1.2.5 | ftcD | -